A KEGG organism pathway
Organism: Candidatus Pantoea carbekii US (Prokaryotes > Bacteria > Enterobacteria > Pantoea)
The steps and any description are KEGG's general ones. This genome's genes are matched to them by orthology.

[Reaction sequence 1 (genes listed for only part of it)]
Step 1: L-Aspartate => 4-Phospho-L-aspartate. ATP + L-Aspartate <=> ADP + 4-Phospho-L-aspartate (R00480, EC 2.7.2.4). Catalysed by aspartate kinase: BMSBPS_0585; bifunctional aspartokinase / homoserine dehydrogenase 1: BMSBPS_0136.
Step 2: 4-Phospho-L-aspartate => L-Aspartate 4-semialdehyde. L-Aspartate 4-semialdehyde + Orthophosphate + NADP+ <=> 4-Phospho-L-aspartate + NADPH + H+ (R02291, EC 1.2.1.11). Catalysed by aspartate-semialdehyde dehydrogenase: BMSBPS_0587.
Step 3: L-Aspartate 4-semialdehyde => L-Homoserine. L-Homoserine + NAD+ <=> L-Aspartate 4-semialdehyde + NADH + H+ (R01773, EC 1.1.1.3). Catalysed by bifunctional aspartokinase / homoserine dehydrogenase 1: BMSBPS_0136. Alternatively: L-Homoserine + NADP+ <=> L-Aspartate 4-semialdehyde + NADPH + H+ (R01775, EC 1.1.1.3). Catalysed by bifunctional aspartokinase / homoserine dehydrogenase 1: BMSBPS_0136.
Step 4: L-Homoserine => O-Succinyl-L-homoserine. Succinyl-CoA + L-Homoserine <=> CoA + O-Succinyl-L-homoserine (R01777, EC 2.3.1.46). Catalysed by homoserine O-succinyltransferase/O-acetyltransferase: BMSBPS_0583.
Step 5: O-Succinyl-L-homoserine => L-Cystathionine. O-Succinyl-L-homoserine + L-Cysteine <=> L-Cystathionine + Succinate (R03260, EC 2.5.1.48). Catalysed by cystathionine gamma-synthase: BMSBPS_0575.
Step 6: From the product of step 3: L-Homoserine => O-Phospho-L-homoserine. ATP + L-Homoserine <=> ADP + O-Phospho-L-homoserine (R01771, EC 2.7.1.39). Catalysed by homoserine kinase: BMSBPS_0135.
Step 7: O-Phospho-L-homoserine => L-Cystathionine. Reaction R13363. No gene is listed for this step.
Step 8: L-Cystathionine => L-Homocysteine. L-Cystathionine + H2O <=> L-Homocysteine + Ammonia + Pyruvate (R01286, EC 4.4.1.13). Catalysed by cysteine-S-conjugate beta-lyase: BMSBPS_0783.
Step 9: L-Homocysteine => L-Methionine. 5-Methyltetrahydropteroyltri-L-glutamate + L-Homocysteine <=> Tetrahydropteroyltri-L-glutamate + L-Methionine (R04405, EC 2.1.1.14). Catalysed by 5-methyltetrahydropteroyltriglutamate--homocysteine methyltransferase: BMSBPS_0468.

[Reaction sequence 2]
Step 1: 5-Phospho-alpha-D-ribose 1-diphosphate => 1-(5-Phospho-D-ribosyl)-ATP. 1-(5-Phospho-D-ribosyl)-ATP + Diphosphate <=> ATP + 5-Phospho-alpha-D-ribose 1-diphosphate (R01071, EC 2.4.2.17). Catalysed by ATP phosphoribosyltransferase: BMSBPS_0204.
Step 2: 1-(5-Phospho-D-ribosyl)-ATP => Phosphoribosyl-AMP. 1-(5-Phospho-D-ribosyl)-ATP + H2O <=> Phosphoribosyl-AMP + Diphosphate (R04035, EC 3.6.1.31). Catalysed by phosphoribosyl-AMP cyclohydrolase / phosphoribosyl-ATP pyrophosphohydrolase: BMSBPS_0197.
Step 3: Phosphoribosyl-AMP => 5-(5-Phospho-D-ribosylaminoformimino)-1-(5-phosphoribosyl)-imidazole-4-carboxamide. Phosphoribosyl-AMP + H2O <=> 5-(5-Phospho-D-ribosylaminoformimino)-1-(5-phosphoribosyl)-imidazole-4-carboxamide (R04037, EC 3.5.4.19). Catalysed by phosphoribosyl-AMP cyclohydrolase / phosphoribosyl-ATP pyrophosphohydrolase: BMSBPS_0197.
Step 4: 5-(5-Phospho-D-ribosylaminoformimino)-1-(5-phosphoribosyl)-imidazole-4-carboxamide <=> N-(5'-Phospho-D-1'-ribulosylformimino)-5-amino-1-(5''-phospho-D-ribosyl)-4-imidazolecarboxamide (R04640, EC 5.3.1.16). Catalysed by phosphoribosylformimino-5-aminoimidazole carboxamide ribotide isomerase: BMSBPS_0199.
Step 5: N-(5'-Phospho-D-1'-ribulosylformimino)-5-amino-1-(5''-phospho-D-ribosyl)-4-imidazolecarboxamide => D-erythro-1-(Imidazol-4-yl)glycerol 3-phosphate. N-(5'-Phospho-D-1'-ribulosylformimino)-5-amino-1-(5''-phospho-D-ribosyl)-4-imidazolecarboxamide + L-Glutamine <=> D-erythro-1-(Imidazol-4-yl)glycerol 3-phosphate + 1-(5'-Phosphoribosyl)-5-amino-4-imidazolecarboxamide + L-Glutamate (R04558, EC 4.3.2.10). Catalysed by imidazole glycerol-phosphate synthase subunit HisF: BMSBPS_0198; imidazole glycerol-phosphate synthase subunit HisH: BMSBPS_0200.
Step 6: D-erythro-1-(Imidazol-4-yl)glycerol 3-phosphate => 3-(Imidazol-4-yl)-2-oxopropyl phosphate. D-erythro-1-(Imidazol-4-yl)glycerol 3-phosphate <=> 3-(Imidazol-4-yl)-2-oxopropyl phosphate + H2O (R03457, EC 4.2.1.19). Catalysed by imidazoleglycerol-phosphate dehydratase / histidinol-phosphatase: BMSBPS_0201.
Step 7: 3-(Imidazol-4-yl)-2-oxopropyl phosphate => L-Histidinol phosphate. L-Histidinol phosphate + 2-Oxoglutarate <=> 3-(Imidazol-4-yl)-2-oxopropyl phosphate + L-Glutamate (R03243, EC 2.6.1.9). Catalysed by histidinol-phosphate aminotransferase: BMSBPS_0202.
Step 8: L-Histidinol phosphate => L-Histidinol. L-Histidinol phosphate + H2O <=> L-Histidinol + Orthophosphate (R03013, EC 3.1.3.15). Catalysed by imidazoleglycerol-phosphate dehydratase / histidinol-phosphatase: BMSBPS_0201; histidinol-phosphatase: suhB (BMSBPS_p0014).
Step 9: L-Histidinol => L-Histidinal. L-Histidinol + NAD+ <=> L-Histidinal + NADH + H+ (R03012, EC 1.1.1.23). Catalysed by histidinol dehydrogenase: BMSBPS_0203.
Step 10: L-Histidinal => L-Histidine. L-Histidinal + H2O + NAD+ <=> L-Histidine + NADH + H+ (R01163, EC 1.1.1.23). Catalysed by histidinol dehydrogenase: BMSBPS_0203.

[Reaction sequence 3]
Step 1: Phosphoenolpyruvate + D-Erythrose 4-phosphate => 2-Dehydro-3-deoxy-D-arabino-heptonate 7-phosphate. Phosphoenolpyruvate + D-Erythrose 4-phosphate + H2O <=> 2-Dehydro-3-deoxy-D-arabino-heptonate 7-phosphate + Orthophosphate (R01826, EC 2.5.1.54). Catalysed by 3-deoxy-7-phosphoheptulonate synthase: BMSBPS_0655.
Step 2: 2-Dehydro-3-deoxy-D-arabino-heptonate 7-phosphate => 3-Dehydroquinate. 2-Dehydro-3-deoxy-D-arabino-heptonate 7-phosphate <=> 3-Dehydroquinate + Orthophosphate (R03083, EC 4.2.3.4). Catalysed by 3-dehydroquinate synthase: BMSBPS_0678.
Step 3: 3-Dehydroquinate => 3-Dehydroshikimate. 3-Dehydroquinate <=> 3-Dehydroshikimate + H2O (R03084, EC 4.2.1.10). Catalysed by 3-dehydroquinate dehydratase II: BMSBPS_0734.
Step 4: 3-Dehydroshikimate => Shikimate. Shikimate + NADP+ <=> 3-Dehydroshikimate + NADPH + H+ (R02413, EC 1.1.1.25). Catalysed by shikimate dehydrogenase: BMSBPS_0727.
Step 5: Shikimate => Shikimate 3-phosphate. ATP + Shikimate <=> ADP + Shikimate 3-phosphate (R02412, EC 2.7.1.71). Catalysed by shikimate kinase: BMSBPS_0446, BMSBPS_0677.
Step 6: Shikimate 3-phosphate => 5-O-(1-Carboxyvinyl)-3-phosphoshikimate. Phosphoenolpyruvate + Shikimate 3-phosphate <=> Orthophosphate + 5-O-(1-Carboxyvinyl)-3-phosphoshikimate (R03460, EC 2.5.1.19). Catalysed by 3-phosphoshikimate 1-carboxyvinyltransferase: BMSBPS_0354.
Step 7: 5-O-(1-Carboxyvinyl)-3-phosphoshikimate => Chorismate. 5-O-(1-Carboxyvinyl)-3-phosphoshikimate <=> Chorismate + Orthophosphate (R01714, EC 4.2.3.5). Catalysed by chorismate synthase: BMSBPS_0159.

[Reaction sequence 4]
Step 1: Chorismate => Anthranilate. Chorismate + Ammonia <=> Anthranilate + Pyruvate + H2O (R00985, EC 4.1.3.27). Catalysed by anthranilate synthase component I: BMSBPS_0253; anthranilate synthase component II: BMSBPS_0252. Alternatively: Chorismate + L-Glutamine <=> Anthranilate + Pyruvate + L-Glutamate (R00986, EC 4.1.3.27). Catalysed by anthranilate synthase component I: BMSBPS_0253; anthranilate synthase component II: BMSBPS_0252.
Step 2: Anthranilate => N-(5-Phospho-D-ribosyl)anthranilate. N-(5-Phospho-D-ribosyl)anthranilate + Diphosphate <=> Anthranilate + 5-Phospho-alpha-D-ribose 1-diphosphate (R01073, EC 2.4.2.18). Catalysed by anthranilate phosphoribosyltransferase: BMSBPS_0251.
Step 3: N-(5-Phospho-D-ribosyl)anthranilate <=> 1-(2-Carboxyphenylamino)-1-deoxy-D-ribulose 5-phosphate (R03509, EC 5.3.1.24). Catalysed by indole-3-glycerol phosphate synthase / phosphoribosylanthranilate isomerase: BMSBPS_0250.
Step 4: 1-(2-Carboxyphenylamino)-1-deoxy-D-ribulose 5-phosphate => Indoleglycerol phosphate. 1-(2-Carboxyphenylamino)-1-deoxy-D-ribulose 5-phosphate <=> Indoleglycerol phosphate + CO2 + H2O (R03508, EC 4.1.1.48). Catalysed by indole-3-glycerol phosphate synthase / phosphoribosylanthranilate isomerase: BMSBPS_0250.
Step 5: Indoleglycerol phosphate => L-Tryptophan. L-Serine + Indoleglycerol phosphate <=> L-Tryptophan + D-Glyceraldehyde 3-phosphate + H2O (R02722, EC 4.2.1.20). Catalysed by tryptophan synthase alpha chain: BMSBPS_0248; tryptophan synthase beta chain: BMSBPS_0249.

[Reaction sequence 5]
Step 1: Glycerone phosphate <=> D-Glyceraldehyde 3-phosphate. D-Glyceraldehyde 3-phosphate <=> Glycerone phosphate (R01015, EC 5.3.1.1). Catalysed by triosephosphate isomerase (TIM): BMSBPS_0568.
Step 2: D-Glyceraldehyde 3-phosphate <=> 3-Phospho-D-glyceroyl phosphate. D-Glyceraldehyde 3-phosphate + Orthophosphate + NAD+ <=> 3-Phospho-D-glyceroyl phosphate + NADH + H+ (R01061, EC 1.2.1.12). Catalysed by glyceraldehyde 3-phosphate dehydrogenase (phosphorylating): BMSBPS_0241.
Step 3: 3-Phospho-D-glyceroyl phosphate <=> 3-Phospho-D-glycerate. ATP + 3-Phospho-D-glycerate <=> ADP + 3-Phospho-D-glyceroyl phosphate (R01512, EC 2.7.2.3). Catalysed by phosphoglycerate kinase: BMSBPS_0599.
Step 4: 3-Phospho-D-glycerate <=> 2-Phospho-D-glycerate. 2-Phospho-D-glycerate <=> 3-Phospho-D-glycerate (R01518, EC 5.4.2.11). Catalysed by 2,3-bisphosphoglycerate-dependent phosphoglycerate mutase: BMSBPS_0377.
Step 5: 2-Phospho-D-glycerate <=> Phosphoenolpyruvate. 2-Phospho-D-glycerate <=> Phosphoenolpyruvate + H2O (R00658, EC 4.2.1.11). Catalysed by enolase 1/2/3: BMSBPS_0627.
Step 6: Phosphoenolpyruvate => Pyruvate. ATP + Pyruvate <=> ADP + Phosphoenolpyruvate (R00200, EC 2.7.1.40). Catalysed by pyruvate kinase: BMSBPS_0280.

[Reaction sequence 6]
Step 1: D-Fructose 6-phosphate + D-Glyceraldehyde 3-phosphate <=> D-Erythrose 4-phosphate + D-Xylulose 5-phosphate (R01067, EC 2.2.1.1). Catalysed by transketolase: BMSBPS_0598.
Step 2: D-Erythrose 4-phosphate + D-Fructose 6-phosphate <=> Sedoheptulose 7-phosphate + D-Glyceraldehyde 3-phosphate. Sedoheptulose 7-phosphate + D-Glyceraldehyde 3-phosphate <=> D-Erythrose 4-phosphate + D-Fructose 6-phosphate (R08575, EC 2.2.1.2). Catalysed by transaldolase: BMSBPS_0133.
Step 3: Sedoheptulose 7-phosphate + D-Glyceraldehyde 3-phosphate <=> D-Ribose 5-phosphate + D-Xylulose 5-phosphate (R01641, EC 2.2.1.1). Catalysed by transketolase: BMSBPS_0598.
Step 4: D-Xylulose 5-phosphate <=> D-Ribulose 5-phosphate. D-Ribulose 5-phosphate <=> D-Xylulose 5-phosphate (R01529, EC 5.1.3.1). Catalysed by ribulose-phosphate 3-epimerase: BMSBPS_0680.
Step 5: D-Ribulose 5-phosphate <=> D-Ribose 5-phosphate. D-Ribose 5-phosphate <=> D-Ribulose 5-phosphate (R01056, EC 5.3.1.6). Catalysed by ribose 5-phosphate isomerase A: BMSBPS_0601.

[Reaction sequence 7]
Step 1: 3-Phospho-D-glycerate <=> 3-Phosphonooxypyruvate. 3-Phospho-D-glycerate + NAD+ <=> 3-Phosphonooxypyruvate + NADH + H+ (R01513, EC 1.1.1.95). Catalysed by D-3-phosphoglycerate dehydrogenase / 2-oxoglutarate reductase: BMSBPS_0602.
Step 2: 3-Phosphonooxypyruvate <=> O-Phospho-L-serine. O-Phospho-L-serine + 2-Oxoglutarate <=> 3-Phosphonooxypyruvate + L-Glutamate (R04173, EC 2.6.1.52). Catalysed by phosphoserine aminotransferase: BMSBPS_0355.
Step 3: O-Phospho-L-serine => L-Serine. O-Phospho-L-serine + H2O <=> L-Serine + Orthophosphate (R00582, EC 3.1.3.3). Catalysed by phosphoserine phosphatase: BMSBPS_0140.

[Reaction sequence 8]
Step 1: Oxaloacetate + Acetyl-CoA => Citrate. Citrate + CoA <=> Acetyl-CoA + H2O + Oxaloacetate (R00351, EC 2.3.3.1). Catalysed by citrate synthase: BMSBPS_0389.
Step 2: Citrate => Isocitrate. Citrate <=> cis-Aconitate + H2O (R01325, EC 4.2.1.3). Catalysed by aconitate hydratase: BMSBPS_0257. Then: Isocitrate <=> cis-Aconitate + H2O (R01900, EC 4.2.1.3). Catalysed by aconitate hydratase: BMSBPS_0257. Alternatively: Citrate <=> Isocitrate (R01324, EC 4.2.1.3). Catalysed by aconitate hydratase: BMSBPS_0257.
Step 3: Isocitrate => 2-Oxoglutarate. Isocitrate + NADP+ <=> Oxalosuccinate + NADPH + H+ (R01899, EC 1.1.1.42). Catalysed by isocitrate dehydrogenase: BMSBPS_0299. Then: Oxalosuccinate <=> 2-Oxoglutarate + CO2 (R00268, EC 1.1.1.42). Catalysed by isocitrate dehydrogenase: BMSBPS_0299. Alternatively: Isocitrate + NADP+ <=> 2-Oxoglutarate + CO2 + NADPH + H+ (R00267, EC 1.1.1.42). Catalysed by isocitrate dehydrogenase: BMSBPS_0299.

[Reaction sequence 9]
Step 1: Carbamoyl phosphate + L-Ornithine => L-Citrulline. Carbamoyl phosphate + L-Ornithine <=> Orthophosphate + L-Citrulline (R01398, EC 2.1.3.3). Catalysed by ornithine carbamoyltransferase: BMSBPS_0013.
Step 2: L-Citrulline + L-Aspartate => N-(L-Arginino)succinate. ATP + L-Citrulline + L-Aspartate <=> AMP + Diphosphate + N-(L-Arginino)succinate (R01954, EC 6.3.4.5). Catalysed by argininosuccinate synthase: BMSBPS_0580.
Step 3: N-(L-Arginino)succinate => L-Arginine + Fumarate. N-(L-Arginino)succinate <=> Fumarate + L-Arginine (R01086, EC 4.3.2.1). Catalysed by argininosuccinate lyase: BMSBPS_0581.

[Reaction sequence 10]
Step 1: L-Serine => O-Acetyl-L-serine. L-Serine + Acetyl-CoA <=> O-Acetyl-L-serine + CoA (R00586, EC 2.3.1.30). Catalysed by serine O-acetyltransferase: BMSBPS_0565.
Step 2: O-Acetyl-L-serine + Hydrogen sulfide => L-Cysteine. O-Acetyl-L-serine + Hydrogen sulfide <=> L-Cysteine + Acetate (R00897, EC 2.5.1.47). Catalysed by cysteine synthase: BMSBPS_0014.

[Reaction sequence 11 (genes listed for only part of it)]
Step 1: L-Aspartate => 4-Phospho-L-aspartate. Reaction R00480 (BMSBPS_0585, BMSBPS_0136), as in step 1 of reaction sequence 1.
Step 2: 4-Phospho-L-aspartate => L-Aspartate 4-semialdehyde. Reaction R02291 (BMSBPS_0587), as in step 2 of reaction sequence 1.
Step 3: L-Aspartate 4-semialdehyde => (2S,4S)-4-Hydroxy-2,3,4,5-tetrahydrodipicolinate. L-Aspartate 4-semialdehyde + Pyruvate <=> (2S,4S)-4-Hydroxy-2,3,4,5-tetrahydrodipicolinate + H2O (R10147, EC 4.3.3.7). Catalysed by 4-hydroxy-tetrahydrodipicolinate synthase: BMSBPS_0024.
Step 4: (2S,4S)-4-Hydroxy-2,3,4,5-tetrahydrodipicolinate => 2,3,4,5-Tetrahydrodipicolinate. 2,3,4,5-Tetrahydrodipicolinate + NAD+ + H2O <=> (2S,4S)-4-Hydroxy-2,3,4,5-tetrahydrodipicolinate + NADH + H+ (R04198, EC 1.17.1.8). Catalysed by 4-hydroxy-tetrahydrodipicolinate reductase: BMSBPS_0124. Alternatively: 2,3,4,5-Tetrahydrodipicolinate + NADP+ + H2O <=> (2S,4S)-4-Hydroxy-2,3,4,5-tetrahydrodipicolinate + NADPH + H+ (R04199, EC 1.17.1.8). Catalysed by 4-hydroxy-tetrahydrodipicolinate reductase: BMSBPS_0124.
Step 5: 2,3,4,5-Tetrahydrodipicolinate => N-Succinyl-2-L-amino-6-oxoheptanedioate. Succinyl-CoA + 2,3,4,5-Tetrahydrodipicolinate + H2O <=> CoA + N-Succinyl-2-L-amino-6-oxoheptanedioate (R04365, EC 2.3.1.117). Catalysed by 2,3,4,5-tetrahydropyridine-2,6-dicarboxylate N-succinyltransferase: BMSBPS_0077.
Step 6: N-Succinyl-2-L-amino-6-oxoheptanedioate => N-Succinyl-LL-2,6-diaminoheptanedioate. Reaction R04475. No gene is listed for this step.
Step 7: N-Succinyl-LL-2,6-diaminoheptanedioate => LL-2,6-Diaminoheptanedioate. N-Succinyl-LL-2,6-diaminoheptanedioate + H2O <=> Succinate + LL-2,6-Diaminoheptanedioate (R02734, EC 3.5.1.18). Catalysed by succinyl-diaminopimelate desuccinylase: BMSBPS_0022.
Step 8: LL-2,6-Diaminoheptanedioate <=> meso-2,6-Diaminoheptanedioate (R02735, EC 5.1.1.7). Catalysed by diaminopimelate epimerase: BMSBPS_0474.
Step 9: meso-2,6-Diaminoheptanedioate => L-Lysine. meso-2,6-Diaminoheptanedioate <=> L-Lysine + CO2 (R00451, EC 4.1.1.20). Catalysed by diaminopimelate decarboxylase: BMSBPS_0611.

[Reaction sequence 12 (genes listed for only part of it)]
Step 1: Pyruvate => (S)-2-Acetolactate. (S)-2-Acetolactate + CO2 <=> 2 Pyruvate (R00226, EC 2.2.1.6). Catalysed by acetolactate synthase I/II/III large subunit: BMSBPS_0111; acetolactate synthase I/III small subunit: BMSBPS_0110.
Step 2: (S)-2-Acetolactate <=> 3-Hydroxy-3-methyl-2-oxobutanoic acid (R05071, EC 1.1.1.86). Catalysed by ketol-acid reductoisomerase: BMSBPS_0667.
Step 3: 3-Hydroxy-3-methyl-2-oxobutanoic acid => (R)-2,3-Dihydroxy-3-methylbutanoate. (R)-2,3-Dihydroxy-3-methylbutanoate + NADP+ <=> 3-Hydroxy-3-methyl-2-oxobutanoic acid + NADPH + H+ (R04440, EC 1.1.1.86). Catalysed by ketol-acid reductoisomerase: BMSBPS_0667.
  Alternative to steps 2-3: (S)-2-Acetolactate => (R)-2,3-Dihydroxy-3-methylbutanoate. (R)-2,3-Dihydroxy-3-methylbutanoate + NADP+ <=> (S)-2-Acetolactate + NADPH + H+ (R04439, EC 1.1.1.86). Catalysed by ketol-acid reductoisomerase: BMSBPS_0667.
Step 4: (R)-2,3-Dihydroxy-3-methylbutanoate => 3-Methyl-2-oxobutanoic acid. (R)-2,3-Dihydroxy-3-methylbutanoate <=> 3-Methyl-2-oxobutanoic acid + H2O (R04441, EC 4.2.1.9). Catalysed by dihydroxy-acid dehydratase: BMSBPS_0665.
Step 5: 3-Methyl-2-oxobutanoic acid <=> L-Valine. Reaction R01214. No gene is listed for this step.
Step 6: New starting compound: 2-Oxobutanoate => (S)-2-Aceto-2-hydroxybutanoate. Pyruvate + 2-Oxobutanoate <=> (S)-2-Aceto-2-hydroxybutanoate + CO2 (R08648, EC 2.2.1.6). Catalysed by acetolactate synthase I/II/III large subunit: BMSBPS_0111; acetolactate synthase I/III small subunit: BMSBPS_0110.
Step 7: (S)-2-Aceto-2-hydroxybutanoate <=> (R)-3-Hydroxy-3-methyl-2-oxopentanoate (R05069, EC 1.1.1.86). Catalysed by ketol-acid reductoisomerase: BMSBPS_0667.
Step 8: (R)-3-Hydroxy-3-methyl-2-oxopentanoate => (R)-2,3-Dihydroxy-3-methylpentanoate. (R)-2,3-Dihydroxy-3-methylpentanoate + NADP+ <=> (R)-3-Hydroxy-3-methyl-2-oxopentanoate + NADPH + H+ (R05068, EC 1.1.1.86). Catalysed by ketol-acid reductoisomerase: BMSBPS_0667.
Step 9: (R)-2,3-Dihydroxy-3-methylpentanoate => (S)-3-Methyl-2-oxopentanoic acid. (R)-2,3-Dihydroxy-3-methylpentanoate <=> (S)-3-Methyl-2-oxopentanoic acid + H2O (R05070, EC 4.2.1.9). Catalysed by dihydroxy-acid dehydratase: BMSBPS_0665.
Step 10: (S)-3-Methyl-2-oxopentanoic acid <=> L-Isoleucine. Reaction R02199. No gene is listed for this step.

[Reaction sequence 13 (genes listed for only part of it)]
Step 1: L-Glutamate => N-Acetyl-L-glutamate. Acetyl-CoA + L-Glutamate <=> CoA + N-Acetyl-L-glutamate (R00259, EC 2.3.1.1). Catalysed by amino-acid N-acetyltransferase: BMSBPS_0620.
Step 2: N-Acetyl-L-glutamate => N-Acetyl-L-glutamate 5-phosphate. ATP + N-Acetyl-L-glutamate <=> ADP + N-Acetyl-L-glutamate 5-phosphate (R02649, EC 2.7.2.8). Catalysed by acetylglutamate kinase: BMSBPS_0579.
Step 3: N-Acetyl-L-glutamate 5-phosphate => N-Acetyl-L-glutamate 5-semialdehyde. N-Acetyl-L-glutamate 5-semialdehyde + Orthophosphate + NADP+ <=> N-Acetyl-L-glutamate 5-phosphate + NADPH + H+ (R03443, EC 1.2.1.38). Catalysed by N-acetyl-gamma-glutamyl-phosphate reductase: BMSBPS_0578.
Step 4: N-Acetyl-L-glutamate 5-semialdehyde => N-Acetylornithine. Reaction R02283. No gene is listed for this step.
Step 5: N-Acetylornithine + Carbamoyl phosphate => N-Acetyl-L-citrulline. Reaction R07245. No gene is listed for this step.
Step 6: N-Acetyl-L-citrulline => L-Citrulline. N-Acetyl-L-citrulline + H2O <=> Acetate + L-Citrulline (R09107, EC 3.5.1.16). Catalysed by acetylornithine deacetylase: BMSBPS_0577.
Step 7: L-Citrulline + L-Aspartate => N-(L-Arginino)succinate. Reaction R01954 (BMSBPS_0580), as in step 2 of reaction sequence 9.
Step 8: N-(L-Arginino)succinate => L-Arginine + Fumarate. Reaction R01086 (BMSBPS_0581), as in step 3 of reaction sequence 9.

[Reaction sequence 14]
Step 1: Chorismate <=> Prephenate (R01715, EC 5.4.99.5). Catalysed by chorismate mutase / prephenate dehydratase: BMSBPS_0657; chorismate mutase / prephenate dehydrogenase: BMSBPS_0656.
Step 2: Prephenate => Phenylpyruvate. Prephenate <=> Phenylpyruvate + H2O + CO2 (R01373, EC 4.2.1.51). Catalysed by chorismate mutase / prephenate dehydratase: BMSBPS_0657.
Step 3: Phenylpyruvate => L-Phenylalanine. L-Phenylalanine + 2-Oxoglutarate <=> Phenylpyruvate + L-Glutamate (R00694, EC 2.6.1.1, 2.6.1.9). Catalysed by aspartate aminotransferase: BMSBPS_0344; histidinol-phosphate aminotransferase: BMSBPS_0202.

[Reaction sequence 15]
Step 1: Chorismate => Prephenate. Reaction R01715 (BMSBPS_0657, BMSBPS_0656), as in step 1 of reaction sequence 14.
Step 2: Prephenate => 3-(4-Hydroxyphenyl)pyruvate. Prephenate + NAD+ <=> 3-(4-Hydroxyphenyl)pyruvate + CO2 + NADH + H+ (R01728, EC 1.3.1.12). Catalysed by chorismate mutase / prephenate dehydrogenase: BMSBPS_0656.
Step 3: 3-(4-Hydroxyphenyl)pyruvate => L-Tyrosine. L-Tyrosine + 2-Oxoglutarate <=> 3-(4-Hydroxyphenyl)pyruvate + L-Glutamate (R00734, EC 2.6.1.1, 2.6.1.9). Catalysed by aspartate aminotransferase: BMSBPS_0344; histidinol-phosphate aminotransferase: BMSBPS_0202.

[Reaction sequence 16 (genes listed for only part of it)]
Step 1: Pyruvate => (R)-2-Methylmalate. Reaction R07399. No gene is listed for this step.
Step 2: (R)-2-Methylmalate => 2-Methylmaleate. (R)-2-Methylmalate <=> 2-Methylmaleate + H2O (R03896, EC 4.2.1.35). Catalysed by 3-isopropylmalate/(R)-2-methylmalate dehydratase large subunit: BMSBPS_0114; 3-isopropylmalate/(R)-2-methylmalate dehydratase small subunit: BMSBPS_0115.
Step 3: 2-Methylmaleate => D-erythro-3-Methylmalate. 2-Methylmaleate + H2O <=> D-erythro-3-Methylmalate (R03898, EC 4.2.1.35). Catalysed by 3-isopropylmalate/(R)-2-methylmalate dehydratase large subunit: BMSBPS_0114; 3-isopropylmalate/(R)-2-methylmalate dehydratase small subunit: BMSBPS_0115.
Step 4: D-erythro-3-Methylmalate => 2-Oxobutanoate. 2-Oxobutanoate + CO2 + NADH + H+ <=> D-erythro-3-Methylmalate + NAD+ (R00994, EC 1.1.1.85). Catalysed by 3-isopropylmalate dehydrogenase: BMSBPS_0113.

[Reaction sequence 17 (genes listed for only part of it)]
Step 1: D-Ribulose 5-phosphate + Formaldehyde <=> D-arabino-Hex-3-ulose 6-phosphate. Reaction R05338. No gene is listed for this step.
Step 2: D-arabino-Hex-3-ulose 6-phosphate <=> D-Fructose 6-phosphate. Reaction R05339. No gene is listed for this step.
Step 3: D-Fructose 6-phosphate <=> D-Fructose 1,6-bisphosphate. ATP + D-Fructose 6-phosphate <=> ADP + D-Fructose 1,6-bisphosphate (R00756, EC 2.7.1.11). Catalysed by 6-phosphofructokinase 1: BMSBPS_0567.
Step 4: D-Fructose 1,6-bisphosphate <=> D-Glyceraldehyde 3-phosphate. D-Fructose 1,6-bisphosphate <=> Glycerone phosphate + D-Glyceraldehyde 3-phosphate (R01068, EC 4.1.2.13). Catalysed by fructose-bisphosphate aldolase, class II: BMSBPS_0600.

[Further reactions]
  L-Threonine => 2-Oxobutanoate. L-Threonine <=> 2-Oxobutanoate + Ammonia (R00996, EC 4.3.1.19). Catalysed by threonine dehydratase: BMSBPS_0666.
  L-Methionine => S-Adenosyl-L-methionine. Orthophosphate + Diphosphate + S-Adenosyl-L-methionine <=> ATP + L-Methionine + H2O (R00177, EC 2.5.1.6). Catalysed by S-adenosylmethionine synthetase: BMSBPS_0802.
  N-Acetylornithine => L-Ornithine. N-Acetylornithine + H2O <=> Acetate + L-Ornithine (R00669, EC 3.5.1.16). Catalysed by acetylornithine deacetylase: BMSBPS_0577.
  O-Phospho-L-homoserine => L-Threonine. O-Phospho-L-homoserine + H2O <=> L-Threonine + Orthophosphate (R01466, EC 4.2.3.1). Catalysed by threonine synthase: BMSBPS_0134.
  (S)-1-Pyrroline-5-carboxylate => L-Proline. L-Proline + NADP+ <=> (S)-1-Pyrroline-5-carboxylate + NADPH + H+ (R01251, EC 1.5.1.2). Catalysed by pyrroline-5-carboxylate reductase: BMSBPS_0447.
  L-Arogenate => L-Phenylalanine. L-Arogenate <=> L-Phenylalanine + H2O + CO2 (R00691, EC 4.2.1.51). Catalysed by chorismate mutase / prephenate dehydratase: BMSBPS_0657.
  D-Ribose 5-phosphate => 5-Phospho-alpha-D-ribose 1-diphosphate. ATP + D-Ribose 5-phosphate <=> AMP + 5-Phospho-alpha-D-ribose 1-diphosphate (R01049, EC 2.7.6.1). Catalysed by ribose-phosphate pyrophosphokinase: BMSBPS_0214.
  3-Methyl-2-oxobutanoic acid => alpha-Isopropylmalate. alpha-Isopropylmalate + CoA <=> Acetyl-CoA + 3-Methyl-2-oxobutanoic acid + H2O (R01213, EC 2.3.3.13). Catalysed by 2-isopropylmalate synthase: BMSBPS_0112.
  alpha-Isopropylmalate => (2R,3S)-3-Isopropylmalate. (2R,3S)-3-Isopropylmalate <=> alpha-Isopropylmalate (R10170, EC 4.2.1.33). Catalysed by 3-isopropylmalate/(R)-2-methylmalate dehydratase large subunit: BMSBPS_0114; 3-isopropylmalate/(R)-2-methylmalate dehydratase small subunit: BMSBPS_0115.
  (2R,3S)-3-Isopropylmalate => 4-Methyl-2-oxopentanoate. (2R,3S)-3-Isopropylmalate + NAD+ <=> 4-Methyl-2-oxopentanoate + CO2 + NADH + H+ (R10052, EC 1.1.1.85). Catalysed by 3-isopropylmalate dehydrogenase: BMSBPS_0113.
  L-Aspartate <=> Oxaloacetate. L-Aspartate + 2-Oxoglutarate <=> Oxaloacetate + L-Glutamate (R00355, EC 2.6.1.1). Catalysed by aspartate aminotransferase: BMSBPS_0344.
  L-Aspartate => L-Asparagine. ATP + L-Aspartate + L-Glutamine + H2O <=> AMP + Diphosphate + L-Asparagine + L-Glutamate (R00578, EC 6.3.5.4). Catalysed by asparagine synthase (glutamine-hydrolysing): BMSBPS_0394.
  L-Glutamate => L-Glutamine. ATP + L-Glutamate + Ammonia <=> ADP + Orthophosphate + L-Glutamine (R00253, EC 6.3.1.2). Catalysed by glutamine synthetase: BMSBPS_0541.
  Glycine <=> L-Serine. 5,10-Methylenetetrahydrofolate + Glycine + H2O <=> Tetrahydrofolate + L-Serine (R00945, EC 2.1.2.1). Catalysed by glycine hydroxymethyltransferase: BMSBPS_0037.
  L-Serine => Pyruvate. L-Serine <=> Pyruvate + Ammonia (R00220, EC 4.3.1.19). Catalysed by threonine dehydratase: BMSBPS_0666.
  (S)-1-Pyrroline-5-carboxylate => L-Proline. L-Proline + NAD+ <=> (S)-1-Pyrroline-5-carboxylate + NADH + H+ (R01248, EC 1.5.1.2). Catalysed by pyrroline-5-carboxylate reductase: BMSBPS_0447.
  O-Phospho-L-serine => L-Cysteine. O-Phospho-L-serine + Hydrogen sulfide <=> L-Cysteine + Orthophosphate (R07274, EC 2.5.1.47). Catalysed by cysteine synthase: BMSBPS_0014.
  L-Histidinol => L-Histidine. L-Histidinol + 2 NAD+ + H2O <=> L-Histidine + 2 NADH + 2 H+ (R01158, EC 1.1.1.23). Catalysed by histidinol dehydrogenase: BMSBPS_0203.

The pathway described above: Biosynthesis of amino acids - Candidatus Pantoea carbekii US
KEGG pathway pck01230
Class: Pathway map

[Modules complete in this genome]
  Serine biosynthesis, glycerate-3P => serine (M00020)
  Cysteine biosynthesis, serine => cysteine (M00021)
  Shikimate pathway, phosphoenolpyruvate + erythrose-4P => chorismate (M00022)
  Tryptophan biosynthesis, chorismate => tryptophan (M00023)
  Histidine biosynthesis, PRPP => histidine (M00026)
  Citrate cycle, first carbon oxidation, oxaloacetate => 2-oxoglutarate (M00010)
  Glycolysis, core module involving three-carbon compounds (M00002)
  PRPP biosynthesis, ribose-5P => PRPP (M00005)
  Pentose phosphate pathway, non-oxidative phase, fructose-6P => ribose-5P (M00007)
  Methionine biosynthesis, aspartate => homoserine => methionine (M00017)
  Threonine biosynthesis, aspartate => homoserine => threonine (M00018)
  Leucine biosynthesis, 2-oxoisovalerate => 2-oxoisocaproate (M00432)
  Arginine biosynthesis, ornithine => arginine (M00844)
